AGORA2 Cutibacterium acnes HL063PA1: Cell wall biosynthesis
Organism: Cutibacterium acnes HL063PA1
52 reactions and 27 genes.

1. dTDP-4-amino-4,6-dideoxy-D-glucose ammonia-lyase(dTDP-3-oxo-4,6-dideoxy-D-glucose-forming) (ADDGAL)
   dTDP-4-amino-4,6-dideoxy-D-galactose <=> dTDP-3-oxo-4,6-dideoxy-D-glucose + Ammonium  (cytosol)
   Genes: HMPREF9611_RS12720

2. R07384 (CDPEAS)
   CMP + 2 proton + Plasmenylethanolamine <=> 1-Alkenyl-2-acylglycerol + CDP-ethanolamine(1-)  (cytosol)
   Genes: WP_002513927.1 or HMPREF9611_RS03795

3. CDP-glycerol polyglycerophosphate glycerophosphotransferase (CDPGLYCGPT)
   N-Acetyl-beta-D-mannosaminyl-1,4-N-acetyl-D- glucosaminyldiphosphoundecaprenol + 45 CDPglycerol <=> 45 CMP + 45 proton + Prenol-45n teichoic acid  (cytosol)

4. D-alanine-polyphosphoribitol ligase (ALAPGPL)
   45 D-alanine + 45 ATP + Prenol-45n teichoic acid => 45 AMP + 45 Water + 45 Diphosphate + Prenol-45n teichoic acid-alanine substituted  (cytosol)

5. Teichoic acid D-alanine substituted export (TECAAE)
   Peptidoglycan polymer (n-1 subunits) + Prenol-45n teichoic acid-alanine substituted <=> glycerol teichoic acid (n=45), linked, D-ala substituted + Undecaprenyl phosphate  (cytosol)

6. UDP-N-acetylglucosamine:undecaprenylphosphate N-acetylglucosamine -1-phosphate transferase (ACGAMT), EC 2.7.8.33
   UDP-N-acetyl-alpha-D-glucosamine(2-) + Undecaprenyl phosphate => UMP + Undecaprenyl diphospho N-acetyl-glucosamine  (cytosol)
   Genes: HMPREF9611_RS01475

7. Minor teichoic acid synthesis (n=30) (TECA4S)
   Water + 30 UDP-N-acetyl-D-galactosamine(2-) + 30 UDPglucose <=> minor teichoic acid (acetylgalactosamine glucose phosphate, n=30) + 30 UDP + 30 UMP  (cytosol)

8. phospho-N-acetylmuramoyl-pentapeptide-transferase (gamma-glutamate) (PAPPT2), EC 2.7.8.13
   UDP-N-acetylmuramoyl-L-alanyl-gamma-D-glutamyl-L-lysyl-D-alanyl-D-alanine + Undecaprenyl phosphate => Undecaprenyl-diphospho-N-acetylmuramoyl-L-alanyl-gamma-D-glutamyl-L-lysyl-D-alanyl-D-alanine + UMP  (cytosol)
   Genes: HMPREF9611_RS03795 or WP_002513927.1

9. UDP-N-acetylglucosamine-N-acetylmuramyl-(pentapeptide)pyrophosphoryl-undecaprenol N-acetylglucosamine transferase (UAGPT2), EC 2.4.1.227
   Undecaprenyl-diphospho-N-acetylmuramoyl-L-alanyl-gamma-D-glutamyl-L-lysyl-D-alanyl-D-alanine + UDP-N-acetyl-alpha-D-glucosamine(2-) => proton + Undecaprenyl-diphospho-N-acetylmuramoyl-(N-acetylglucosamine)-L-alanyl-gamma-D-glutamyl-L-lysyl-D-alanyl-D-alanine + UDP  (cytosol)
   Genes: (WP_002515244.1 or HMPREF9611_RS03780) or WP_002515005.1

10. glutamine synthetase (uaaGgla) (GLNSP2), EC 6.3.1.2
   ATP + Ammonium + Undecaprenyl-diphospho-N-acetylmuramoyl-(N-acetylglucosamine)-L-alanyl-gamma-D-glutamyl-L-lysyl-D-alanyl-D-alanine => ADP + proton + hydrogenphosphate + Undecaprenyl-diphospho-N-acetylmuramoyl-(N-acetylglucosamine)-L-alanyl-D-isoglutaminyl-L-lysyl-D-alanyl-D-alanine  (cytosol)
   Genes: HMPREF9611_RS04195 or HMPREF9611_RS04230

11. phospho-N-acetylmuramoyl-pentapeptide-transferase (meso-2,6-diaminopimelate) (PAPPT3), EC 2.7.8.13
   Undecaprenyl phosphate + UDP-N-acetylmuramoyl-L-alanyl-D-glutamyl-meso-2,6-diaminopimeloyl-D-alanyl-D-alanine => Undecaprenyl-diphospho-N-acetylmuramoyl-L-alanyl-D-glutamyl-meso-2,6-diaminopimeloyl-D-alanyl-D-alanine + UMP  (cytosol)
   Genes: HMPREF9611_RS03795 or WP_002513927.1

12. UDP-N-acetylglucosamine-N-acetylmuramyl-(pentapeptide)pyrophosphoryl-undecaprenol N-acetylglucosamine transferase (UAGPT3), EC 2.4.1.227
   UDP-N-acetyl-alpha-D-glucosamine(2-) + Undecaprenyl-diphospho-N-acetylmuramoyl-L-alanyl-D-glutamyl-meso-2,6-diaminopimeloyl-D-alanyl-D-alanine => proton + Undecaprenyl-diphospho-N-acetylmuramoyl-(N-acetylglucosamine)-L-ala-D-glu-meso-2,6-diaminopimeloyl-D-ala-D-ala + UDP  (cytosol)
   Genes: (WP_002515244.1 or HMPREF9611_RS03780) or WP_002515005.1

13. glutamine synthetase (uaagmda) (GLNSP3), EC 6.3.1.2
   ATP + Ammonium + Undecaprenyl-diphospho-N-acetylmuramoyl-(N-acetylglucosamine)-L-ala-D-glu-meso-2,6-diaminopimeloyl-D-ala-D-ala => ADP + proton + hydrogenphosphate + Undecaprenyl-diphospho-N-acetylmuramoyl-(N-acetylglucosamine)-L-alanyl-D-glutaminyl-meso-2,6-diaminopimeloyl-D-alanyl-D-alanine  (cytosol)
   Genes: HMPREF9611_RS04230 or HMPREF9611_RS04195

14. Peptidoglycan subunit synthesis (PEPGLY)
   Peptidoglycan polymer (n-1 subunits) + proton + Undecaprenyl-diphospho-N-acetylmuramoyl-(N-acetylglucosamine)-L-ala-D-glu-meso-2,6-diaminopimeloyl-D-ala-D-ala => Peptidoglycan polymer (n subunits) + Carbon dioxide + Undecaprenyl diphosphate  (cytosol)
   Genes: HMPREF9611_RS10235 or HMPREF9611_RS08355

15. undecaprenyl-diphosphatase (UDCPDP), EC 3.6.1.27
   Water + Undecaprenyl diphosphate => proton + hydrogenphosphate + Undecaprenyl phosphate  (cytosol)
   Genes: HMPREF9611_RS09620 or WP_002516473.1

16. Teichoic acid glucose substituted export (TECAGE)
   Peptidoglycan polymer (n-1 subunits) + Prenol-45n teichoic acid-glucose substituted <=> glycerol teichoic acid (n=45), linked, glucose substituted + Undecaprenyl phosphate  (cytosol)

17. Teichoic acid unsubstituted export (TECAUE)
   Peptidoglycan polymer (n-1 subunits) + Prenol-45n teichoic acid <=> glycerol teichoic acid (n=45), linked, unsubstituted + Undecaprenyl phosphate  (cytosol)

18. Polyglycerol-phosphate alpha-glucosyltransferase (PGPGT)
   Prenol-45n teichoic acid + 45 UDPglucose <=> 45 proton + Prenol-45n teichoic acid-glucose substituted + 45 UDP  (cytosol)

19. Ethanolamine ammonia-lyase (ETHAAL), EC 4.3.1.7
   Ethanolamine => Acetaldehyde + Ammonium  (cytosol)
   Genes: WP_002514433.1 or HMPREF9611_RS10925

20. glucosamine-1-phosphate N-acetyltransferase (G1PACT), EC 2.3.1.157
   Acetyl-CoA + D-Glucosamine 1-phosphate => N-Acetyl-D-glucosamine 1-phosphate + Coenzyme A + proton  (cytosol)
   Genes: 765113.3.1011_5_4.peg or 765113.3.1734_5_4.peg

21. glutamine synthetase (uaaAgld) (GLNSP1), EC 6.3.1.2
   ATP + Ammonium + Undecaprenyl-diphospho-N-acetylmuramoyl-(N-acetylglucosamine)-L-alanyl-D-glutamyl-L-lysyl-D-alanyl-D-alanine => ADP + proton + hydrogenphosphate + Undecaprenyl-diphospho-N-acetylmuramoyl-(N-acetylglucosamine)-L-alanyl-D-glutaminyl-L-lysyl-D-alanyl-D-alanine  (cytosol)
   Genes: HMPREF9611_RS04195 or HMPREF9611_RS04230

22. isoheptadecanoyl-UDP-glucosyltransferase (monoglucosyl) (IHDUDPMG)
   1,2-Diisoheptadecanoyl-sn-glycerol + UDPglucose <=> proton + Monoglucosyl-1,2 diisoheptadecanoylglycerol + UDP  (cytosol)

23. isoheptadecanoyl-UDP-glucosyltransferase (diglucosyl) (IHDUDPG)
   Monoglucosyl-1,2 diisoheptadecanoylglycerol + UDPglucose <=> Diglucosyl-1,2 diisoheptadecanoylglycerol + proton + UDP  (cytosol)

24. isoheptadecanoyl-lipoteichoic acid synthesis (n=24), linked, unsubstituted (TECA1SI17), EC 2.7.8.12
   24 CDPglycerol + Diglucosyl-1,2 diisoheptadecanoylglycerol <=> 24 CMP + 24 proton + Isoheptadecanoyllipoteichoic acid (n=24), linked, unsubstituted  (cytosol)

25. Isoheptadecanoyl-lipoteichoic acid synthesis n=24 linked glucose substituted (TECA2SI17)
   Isoheptadecanoyllipoteichoic acid (n=24), linked, unsubstituted + 24 UDPglucose <=> 24 proton + Isoheptadecanoyllipoteichoic acid (n=24), linked, glucose substituted + 24 UDP  (cytosol)

26. Isoheptadecanoyl-lipoteichoic acid synthesis n=24 unlinked D-alanine substituted (TECA3SI17)
   24 D-alanine + 24 ATP + Isoheptadecanoyllipoteichoic acid (n=24), linked, unsubstituted => 24 AMP + 24 Water + Isoheptadecanoyllipoteichoic acid (n=24), linked, D-alanine substituted + 24 Diphosphate  (cytosol)

27. isoheptadecanoyl-lipoteichoic acid synthesis (n=24), linked, N-acetylglucosamine substituted (TECA5SI17), EC 2.7.8.-
   Isoheptadecanoyllipoteichoic acid (n=24), linked, unsubstituted + 24 UDP-N-acetyl-alpha-D-glucosamine(2-) <=> 24 proton + Isoheptadecanoyllipoteichoic acid (n=24), linked, N-acetyl-D-glucosamine + 24 UDP  (cytosol)
   Genes: HMPREF9611_RS01475

28. phosphoglucosamine mutase (PGAMT), EC 5.4.2.10
   D-Glucosamine 1-phosphate <=> D-Glucosamine 6-phosphate  (cytosol)
   Genes: 765113.3.2339_3.peg

29. Stearoyl-UDP-glucosyltransferase monoglucosyl (SUDPMGT)
   1,2-Diacyl-sn-glycerol (dioctadecanoyl, n-C18:0) + UDPglucose => proton + Monoglucosyl-1,2 distearoylglycerol + UDP  (cytosol)

30. Stearoyl-UDP-glucosyltransferase diglucosyl (SUDPDGT)
   Monoglucosyl-1,2 distearoylglycerol + UDPglucose => Diglucosyl-1,2 distearoylglycerol + proton + UDP  (cytosol)

31. stearoyl-lipoteichoic acid synthesis (n=24), linked, unsubstituted (TECA1S180), EC 2.7.8.12
   24 CDPglycerol + Diglucosyl-1,2 distearoylglycerol <=> 24 CMP + 24 proton + Stearoyllipoteichoic acid (n=24), linked, unsubstituted  (cytosol)

32. Stearoyl-lipoteichoic acsd synthesis n=24 linked glucose substituted (TECA2S180)
   Stearoyllipoteichoic acid (n=24), linked, unsubstituted + 24 UDPglucose <=> 24 proton + Stearoyllipoteichoic acid (n=24), linked, glucose substituted + 24 UDP  (cytosol)

33. Stearoyl-lipoteichoic acid synthesis n=24 unlinked D-alanine substituted (TECA3S180)
   24 D-alanine + 24 ATP + Stearoyllipoteichoic acid (n=24), linked, unsubstituted => 24 AMP + 24 Water + 24 Diphosphate + Stearoyllipoteichoic acid (n=24), linked, D-alanine substituted  (cytosol)

34. stearoyl-lipoteichoic acid synthesis (n=24), linked, N-acetylglucosamine substituted (TECA5S180), EC 2.7.8.-
   Stearoyllipoteichoic acid (n=24), linked, unsubstituted + 24 UDP-N-acetyl-alpha-D-glucosamine(2-) <=> 24 proton + Stearoyllipoteichoic acid (n=24), linked, N-acetyl-D-glucosamine + 24 UDP  (cytosol)
   Genes: HMPREF9611_RS01475

35. anteisoheptadecanoyl-lipoteichoic acid synthesis (n=24), linked, unsubstituted (TECA1SAI17), EC 2.7.8.12
   24 CDPglycerol + Diglucosyl-1,2 dianteisoheptadecanoylglycerol <=> Anteisoheptadecanoyllipoteichoic acid (n=24), linked, unsubstituted + 24 CMP + 24 proton  (cytosol)

36. Anteisoheptadecanoyl-lipoteichoic acid synthesis n=24 linked glucose substituted (TECA2SAI17)
   Anteisoheptadecanoyllipoteichoic acid (n=24), linked, unsubstituted + 24 UDPglucose <=> Anteisoheptadecanoyllipoteichoic acid (n=24), linked, glucose substituted + 24 proton + 24 UDP  (cytosol)

37. Anteisoheptadecanoyl-lipoteichoic acid synthesis n=24 unlinked D-alanine substituted (TECA3SAI17)
   Anteisoheptadecanoyllipoteichoic acid (n=24), linked, unsubstituted + 24 D-alanine + 24 ATP => Anteisoheptadecanoyllipoteichoic acid (n=24), linked, D-alanine substituted + 24 AMP + 24 Water + 24 Diphosphate  (cytosol)

38. anteisoheptadecanoyl-lipoteichoic acid synthesis (n=24), linked, N-acetylglucosamine substituted (TECA5SAI17), EC 2.7.8.-
   Anteisoheptadecanoyllipoteichoic acid (n=24), linked, unsubstituted + 24 UDP-N-acetyl-alpha-D-glucosamine(2-) <=> Anteisoheptadecanoyllipoteichoic acid (n=24), linked, N-acetyl-D-glucosamine + 24 proton + 24 UDP  (cytosol)
   Genes: HMPREF9611_RS01475

39. myristoyl-lipoteichoic acid synthesis (n=24), linked, N-acetylglucosamine substituted (TECA5S140), EC 2.7.8.-
   Myristoyllipoteichoic acid (n=24), linked, unsubstituted + 24 UDP-N-acetyl-alpha-D-glucosamine(2-) <=> 24 proton + Myristoyllipoteichoic acid (n=24), linked, N-acetyl-D-glucosamine + 24 UDP  (cytosol)
   Genes: HMPREF9611_RS01475

40. palmitoyl-lipoteichoic acid synthesis (n=24), linked, N-acetylglucosamine substituted (TECA5S160), EC 2.7.8.-
   Palmitoyllipoteichoic acid (n=24), linked, unsubstituted + 24 UDP-N-acetyl-alpha-D-glucosamine(2-) <=> 24 proton + Palmitoyllipoteichoic acid (n=24), linked, N-acetyl-D-glucosamine + 24 UDP  (cytosol)
   Genes: HMPREF9611_RS01475

41. anteisopentadecanoyl-lipoteichoic acid synthesis (n=24), linked, N-acetylglucosamine substituted (TECA5SAI15), EC 2.7.8.-
   Anteisopentadecanoyllipoteichoic acid (n=24), linked, unsubstituted + 24 UDP-N-acetyl-alpha-D-glucosamine(2-) <=> Anteisopentadecanoyllipoteichoic acid (n=24), linked, N-acetyl-D-glucosamine + 24 proton + 24 UDP  (cytosol)
   Genes: HMPREF9611_RS01475

42. isotetradecanoyl-lipoteichoic acid synthesis (n=24), linked, N-acetylglucosamine substituted (TECA5SI14), EC 2.7.8.-
   Isotetradecanoyllipoteichoic acid (n=24), linked, unsubstituted + 24 UDP-N-acetyl-alpha-D-glucosamine(2-) <=> 24 proton + Isotetradecanoyllipoteichoic acid (n=24), linked, N-acetyl-D-glucosamine + 24 UDP  (cytosol)
   Genes: HMPREF9611_RS01475

43. isopentadecanoyl-lipoteichoic acid synthesis (n=24), linked, N-acetylglucosamine substituted (TECA5SI15), EC 2.7.8.-
   Isopentadecanoyllipoteichoic acid (n=24), linked, unsubstituted + 24 UDP-N-acetyl-alpha-D-glucosamine(2-) <=> 24 proton + Isopentadecanoyllipoteichoic acid (n=24), linked, N-acetyl-D-glucosamine + 24 UDP  (cytosol)
   Genes: HMPREF9611_RS01475

44. isohexadecanoyl-lipoteichoic acid synthesis (n=24), linked, N-acetylglucosamine substituted (TECA5SI16), EC 2.7.8.-
   Isohexadecanoyllipoteichoic acid (n=24), linked, unsubstituted + 24 UDP-N-acetyl-alpha-D-glucosamine(2-) <=> 24 proton + Isohexadecanoyllipoteichoic acid (n=24), linked, N-acetyl-D-glucosamine + 24 UDP  (cytosol)
   Genes: HMPREF9611_RS01475

45. UDP-N-acetylenolpyruvoylglucosamine reductase (UAPGR), EC 1.1.1.158
   proton + Nicotinamide adenine dinucleotide phosphate - reduced + UDP-N-acetyl-3-O-(1-carboxyvinyl)-D-glucosamine => Nicotinamide adenine dinucleotide phosphate + UDP-N-acetylmuramate  (cytosol)
   Genes: HMPREF9611_RS11035 or WP_002516000.1

46. UDP-N-acetylmuramoyl-L-alanine synthetase (UAMAS), EC 6.3.2.8
   L-alanine + ATP + UDP-N-acetylmuramate => ADP + proton + hydrogenphosphate + UDP-N-acetylmuramoyl-L-alanine  (cytosol)
   Genes: HMPREF9611_RS03775 or WP_002515672.1

47. UDP-N-acetylmuramoyl-L-alanyl-D-glutamate synthetase (UAMAGS), EC 6.3.2.9
   ATP + D-Glutamate + UDP-N-acetylmuramoyl-L-alanine => ADP + proton + hydrogenphosphate + UDP-N-acetylmuramoyl-L-alanyl-D-glutamate  (cytosol)
   Genes: HMPREF9611_RS03790

48. UDP-N-acetylmuramoyl-L-alanyl-D-glutamate:L-lysine ligase (AMAGLL)
   ATP + L-lysine + UDP-N-acetylmuramoyl-L-alanyl-D-glutamate <=> ADP + proton + hydrogenphosphate + UDP-N-acetylmuramoyl-L-alanyl-alpha-D-glutamyl-L-lysine  (cytosol)
   Genes: HMPREF9611_RS06630 or WP_002516638.1

49. UDP-N-acetylmuramoyl-L-alanyl-D-glutamyl-meso-2,6-diaminopimelate synthetase (UAAGDS), EC 6.3.2.13
   meso-2,6-Diaminoheptanedioate + ATP + UDP-N-acetylmuramoyl-L-alanyl-D-glutamate => ADP + proton + hydrogenphosphate + UDP-N-acetylmuramoyl-L-alanyl-D-gamma-glutamyl-meso-2,6-diaminopimelate  (cytosol)
   Genes: HMPREF9611_RS03805

50. UDP-N-acetylmuramoyl-L-alanyl-D-glutamyl-meso-2,6-diaminopimeloyl-D-alanyl-D-alanine synthetase (UGMDDS), EC 6.3.2.15
   D-Alanyl-D-alanine + ATP + UDP-N-acetylmuramoyl-L-alanyl-D-gamma-glutamyl-meso-2,6-diaminopimelate => ADP + proton + hydrogenphosphate + UDP-N-acetylmuramoyl-L-alanyl-D-glutamyl-meso-2,6-diaminopimeloyl-D-alanyl-D-alanine  (cytosol)

51. Undecaprenyl diphosphate synthase (UDCPDPS), EC 2.5.1.31
   Farnesyl diphosphate + 8 Isopentenyl diphosphate => 8 Diphosphate + Undecaprenyl diphosphate  (cytosol)

52. URFGTT, EC 2.1.1.-
   2-Octaprenyl-6-methoxy-1,4-benzoquinone + S-Adenosyl-L-methionine => 2-Octaprenyl-3-methyl-6-methoxy-1,4-benzoquinone + S-Adenosyl-L-homocysteine + proton  (cytosol)
   Genes: 765113.3.1094_13.peg

Genes: HMPREF9611_RS01475, HMPREF9611_RS12720, HMPREF9611_RS06630, WP_002516638.1, WP_002513927.1, HMPREF9611_RS03795, WP_002514433.1, HMPREF9611_RS10925, 765113.3.1011_5_4.peg, 765113.3.1734_5_4.peg, HMPREF9611_RS04195, HMPREF9611_RS04230, HMPREF9611_RS10235, HMPREF9611_RS08355, 765113.3.2339_3.peg, HMPREF9611_RS03805, WP_002515244.1, HMPREF9611_RS03780, WP_002515005.1, HMPREF9611_RS03790, HMPREF9611_RS03775, WP_002515672.1, HMPREF9611_RS11035, WP_002516000.1, HMPREF9611_RS09620, WP_002516473.1, 765113.3.1094_13.peg